Fructose and mannose metabolism in Corynebacterium accolens AH4003
Subsystem of AGORA2 Corynebacterium accolens AH4003, a genome-scale metabolic model of Corynebacterium accolens AH4003, version 2.01. It holds 4 reactions and 5 genes.

1. D-Fructose 1-Phosphate D-Glyceraldehyde-3-Phosphate-Lyase, EC 4.1.2.13
   D-Fructose 1-phosphate ⇌ Dihydroxyacetone phosphate + D-Glyceraldehyde  (cytosol)
   Genes: COM45_RS08840

2. Hexokinase (D-Fructose:ATP), EC 2.7.1.1, 2.7.1.4
   ATP + D-Fructose → ADP + D-Fructose 6-phosphate + H+  (cytosol)
   Genes: COM45_RS00810

3. Mannose-6-Phosphate Isomerase, EC 5.3.1.8
   D-Mannose 6-phosphate ⇌ D-Fructose 6-phosphate  (cytosol)
   Genes: COM45_RS03220 or COM45_RS06140

4. Phosphomannomutase, EC 5.4.2.8
   D-Mannose 1-phosphate ⇌ D-Mannose 6-phosphate  (cytosol)
   Genes: COM45_RS03260